iAT_PLT_636 (SBRG/bigg_models_data): Intracellular Constraint
Organism: an organism or community that the file does not name
17 reactions.

1. DM atp c (DM_atp_c)
   ATP cytosol + H2O cytosol <-> Phosphate cytosol + H+ cytosol + ADP cytosol  (cytosol)

Boundary reactions, cytosol, both ways: Ethanolamine cytosol; ADP cytosol; glycogen, structure 3 (glycogenin-7[1,4-Glc]) cytosol; 1-alkyl 2-acteylglycerol 3-phosphocholine (homo sapiens) cytosol; Tyr-194 of apo-glycogenin protein (primer for glycogen synthesis) cytosol; Thromboxane B2 cytosol; Sodium cytosol; L-Malate cytosol; Indole-3-acetate cytosol; Homovanillate cytosol; Calcium cytosol; 5-Methoxyindoleacetate cytosol; 4-Methyl-2-oxopentanoate cytosol; 15-Hydroperoxyeicosatetraenoic acid cytosol; 12 hydroxy arachidonic acid cytosol; Xanthine cytosol.